lane122s000607_bin.3.o (franciscozorrilla/soil_auxo): Fatty acid activation
Organism: an organism or community that the file does not name
5 reactions and 5 genes.
The model file names no subsystems; reactions are grouped by the subsystem or pathway that their identifiers have in BiGG, VMH, KEGG or MetaCyc, so a group may be only a fragment of its pathway.

- ATP + CoA + Hexadecanoate (n-C16:0) → AMP + Palmitoyl-CoA (n-C16:0CoA) + Diphosphate in the cytosol. Fatty acid  CoA ligase  hexadecanoate (EC 6.2.1.3), encoded by k141_102323_flag_1_multi_2_0000_len_5818_1 or k141_253059_flag_1_multi_2_0000_len_5568_5 or k141_295661_flag_1_multi_1_7588_len_7085_7 or k141_446700_flag_1_multi_1_9051_len_2206_3 or k141_473057_flag_1_multi_3_0000_len_18477_8.
- ATP + CoA + Hexadecenoate (n-C16:1) → AMP + Hexadecenoyl-CoA (n-C16:1CoA) + Diphosphate in the cytosol. Fatty acid  CoA ligase  hexadecenoate, encoded by k141_102323_flag_1_multi_2_0000_len_5818_1 or k141_295661_flag_1_multi_1_7588_len_7085_7 or k141_446700_flag_1_multi_1_9051_len_2206_3 or k141_473057_flag_1_multi_3_0000_len_18477_8.
- ATP + CoA + Octadecanoate (n-C18:0) → AMP + Diphosphate + Stearoyl-CoA (n-C18:0CoA) in the cytosol. Fatty acid  CoA ligase  octadecanoate (EC 6.2.1.3), encoded by k141_253059_flag_1_multi_2_0000_len_5568_5.
- ATP + CoA + Octadecenoate (n-C18:1) → AMP + Octadecenoyl-CoA (n-C18:1CoA) + Diphosphate in the cytosol. Fatty acid  CoA ligase  octadecenoate, encoded by k141_102323_flag_1_multi_2_0000_len_5818_1 or k141_295661_flag_1_multi_1_7588_len_7085_7 or k141_446700_flag_1_multi_1_9051_len_2206_3 or k141_473057_flag_1_multi_3_0000_len_18477_8.
- ATP + CoA + Octanoate (n-C8:0) → AMP + Octanoyl-CoA (n-C8:0CoA) + Diphosphate in the cytosol. Fatty-acid--CoA ligase (octanoate) (EC 6.2.1.3), no gene assigned.

Genes: k141_102323_flag_1_multi_2_0000_len_5818_1, k141_253059_flag_1_multi_2_0000_len_5568_5, k141_295661_flag_1_multi_1_7588_len_7085_7, k141_446700_flag_1_multi_1_9051_len_2206_3, k141_473057_flag_1_multi_3_0000_len_18477_8